EXC-STARCH-N27 in an organism or community that the file does not name
Subsystem of Gallimonas_sp944367465_corn_gapFilled_adapted (ParkinsonLab/Chicken_microbiome), a genome-scale metabolic model of an organism or community that the file does not name. It holds 8 reactions and 19 genes.

1. ATP phosphohydrolase (protein-secreting) (rxn00062_c0), EC 7.6.2.2, 3.6.3.44
   H2O + ATP => H+ + ADP + Phosphate  (cytosol)
   Genes: (k141_1010_12478_14046 or k141_1061_3496_1793 or k141_153_4123_2405 or k141_157_2414_993 or k141_434_6248_7729 or k141_500_3073_1490 or k141_700_5270_3534 or k141_700_3522_1738 or k141_958_3_1418) and (k141_1061_1710_4 or k141_958_1580_3436) and (k141_160_860_108 or k141_971_810_1964) and k141_514_1355_4153 and (k141_700_64_942 or k141_968_3353_1974) and k141_968_5127_4279 and k141_968_4255_3380
   KEGG R00086; MetaNetX MNXR96131

2. ATP phosphohydrolase (disaccharide-importing) (rxn05608_c0), EC 7.5.2.1, 3.6.3.19
   H2O [cytosol] + ATP [cytosol] + Amylotriose [extracellular space] => H+ [cytosol] + ADP [cytosol] + Phosphate [cytosol] + Amylotriose [cytosol]
   Genes: k141_971_810_1964
   MetaNetX MNXR101358

3. alpha-amylase (rxn09952_c0), EC 3.2.1.1
   Starch <=> Dextrin  (cytosol)
   Genes: k141_584_3940_2552

4. alpha or beta glcosidase (acting on maltotridecaose) (rxn90034_c0), EC 3.2.1.1
   Maltotridecaose-e0 + 6 H2O => D-Glucose + 6 Maltose  (extracellular space)
   Genes: k141_584_3940_2552

5. Maltose-ABC transport (rxn05170_c0), EC 3.6.3.18, 3.6.3.19, 3.A.1.1.-
   H2O [cytosol] + ATP [cytosol] + Maltose [extracellular space] => H+ [cytosol] + ADP [cytosol] + Phosphate [cytosol] + Maltose [cytosol]
   Genes: k141_971_810_1964
   MetaNetX MNXR101362

6. alpha or beta glcosidase (acting on maltooctaose) (rxn90035_c0), EC 3.2.1.1
   3 H2O + Maltooctaose-e0 => 4 Maltose  (extracellular space)
   Genes: k141_584_3940_2552

7. alpha or beta glcosidase (acting on maltohexose) (rxn90036_c0), EC 3.2.1.1
   2 H2O + Maltohexaose-e0 => 3 Maltose  (extracellular space)
   Genes: k141_584_3940_2552

8. alpha or beta glcosidase (acting on maltoundecaose) (rxn90037_c0), EC 3.2.1.1
   5 H2O + Maltoundecaose-e0 => D-Glucose + 5 Maltose  (extracellular space)
   Genes: k141_584_3940_2552

Genes: k141_1010_12478_14046, k141_1061_3496_1793, k141_153_4123_2405, k141_157_2414_993, k141_434_6248_7729, k141_500_3073_1490, k141_700_5270_3534, k141_700_3522_1738, k141_958_3_1418, k141_1061_1710_4, k141_958_1580_3436, k141_160_860_108, k141_971_810_1964, k141_514_1355_4153, k141_700_64_942, k141_968_3353_1974, k141_968_5127_4279, k141_968_4255_3380, k141_584_3940_2552